Pathway: Metabolic pathways - Renibacterium salmoninarum (part 4 of 7)
KEGG pathway rsa01100
Organism: Renibacterium salmoninarum (Prokaryotes > Bacteria > Actinomycetota > Renibacterium)
Genes are placed on KEGG's reference pathway by orthology. The organism may not use every step.

## Further reactions
Acetoacetyl-[acp] <=> (3R)-3-Hydroxybutanoyl-[acyl-carrier protein]. (3R)-3-Hydroxybutanoyl-[acyl-carrier protein] + NADP+ <=> Acetoacetyl-[acp] + NADPH + H+ (R04533, EC 1.1.1.100). Catalysed by 3-oxoacyl-[acyl-carrier protein] reductase: RSal33209_2071, RSal33209_2097, RSal33209_2098, RSal33209_2130, RSal33209_3061.
Butyryl-[acp] + Malonyl-[acyl-carrier protein] <=> 3-Oxohexanoyl-[acp]. Butyryl-[acp] + Malonyl-[acyl-carrier protein] <=> 3-Oxohexanoyl-[acp] + CO2 + Acyl-carrier protein (R04952, EC 2.3.1.179). Catalysed by 3-oxoacyl-[acyl-carrier-protein] synthase II: RSal33209_1099, RSal33209_3095.
3-Oxohexanoyl-[acp] <=> (3R)-3-Hydroxyhexanoyl-[acyl-carrier protein]. (3R)-3-Hydroxyhexanoyl-[acyl-carrier protein] + NADP+ <=> 3-Oxohexanoyl-[acp] + NADPH + H+ (R04953, EC 1.1.1.100). Catalysed by 3-oxoacyl-[acyl-carrier protein] reductase: RSal33209_2071, RSal33209_2097, RSal33209_2098, RSal33209_2130, RSal33209_3061.
Hexanoyl-[acp] + Malonyl-[acyl-carrier protein] <=> 3-Oxooctanoyl-[acp]. Hexanoyl-[acp] + Malonyl-[acyl-carrier protein] <=> 3-Oxooctanoyl-[acp] + CO2 + Acyl-carrier protein (R04957, EC 2.3.1.179). Catalysed by 3-oxoacyl-[acyl-carrier-protein] synthase II: RSal33209_1099, RSal33209_3095.
3-Oxooctanoyl-[acp] <=> (3R)-3-Hydroxyoctanoyl-[acyl-carrier protein]. (3R)-3-Hydroxyoctanoyl-[acyl-carrier protein] + NADP+ <=> 3-Oxooctanoyl-[acp] + NADPH + H+ (R04536, EC 1.1.1.100). Catalysed by 3-oxoacyl-[acyl-carrier protein] reductase: RSal33209_2071, RSal33209_2097, RSal33209_2098, RSal33209_2130, RSal33209_3061.
Octanoyl-[acp] + Malonyl-[acyl-carrier protein] <=> 3-Oxodecanoyl-[acp]. Octanoyl-[acp] + Malonyl-[acyl-carrier protein] <=> 3-Oxodecanoyl-[acp] + CO2 + Acyl-carrier protein (R04960, EC 2.3.1.179). Catalysed by 3-oxoacyl-[acyl-carrier-protein] synthase II: RSal33209_1099, RSal33209_3095.
3-Oxodecanoyl-[acp] <=> (3R)-3-Hydroxydecanoyl-[acyl-carrier protein]. (3R)-3-Hydroxydecanoyl-[acyl-carrier protein] + NADP+ <=> 3-Oxodecanoyl-[acp] + NADPH (R04534, EC 1.1.1.100). Catalysed by 3-oxoacyl-[acyl-carrier protein] reductase: RSal33209_2071, RSal33209_2097, RSal33209_2098, RSal33209_2130, RSal33209_3061.
Decanoyl-[acp] + Malonyl-[acyl-carrier protein] <=> 3-Oxododecanoyl-[acp]. Decanoyl-[acp] + Malonyl-[acyl-carrier protein] <=> 3-Oxododecanoyl-[acp] + CO2 + Acyl-carrier protein (R04963, EC 2.3.1.179). Catalysed by 3-oxoacyl-[acyl-carrier-protein] synthase II: RSal33209_1099, RSal33209_3095.
3-Oxododecanoyl-[acp] <=> (3R)-3-Hydroxydodecanoyl-[acyl-carrier protein]. (3R)-3-Hydroxydodecanoyl-[acyl-carrier protein] + NADP+ <=> 3-Oxododecanoyl-[acp] + NADPH + H+ (R04964, EC 1.1.1.100). Catalysed by 3-oxoacyl-[acyl-carrier protein] reductase: RSal33209_2071, RSal33209_2097, RSal33209_2098, RSal33209_2130, RSal33209_3061.
Dodecanoyl-[acyl-carrier protein] + Malonyl-[acyl-carrier protein] <=> 3-Oxotetradecanoyl-[acp]. Dodecanoyl-[acyl-carrier protein] + Malonyl-[acyl-carrier protein] <=> 3-Oxotetradecanoyl-[acp] + CO2 + Acyl-carrier protein (R04726, EC 2.3.1.179). Catalysed by 3-oxoacyl-[acyl-carrier-protein] synthase II: RSal33209_1099, RSal33209_3095.
3-Oxotetradecanoyl-[acp] <=> (3R)-3-Hydroxytetradecanoyl-[acyl-carrier protein]. (3R)-3-Hydroxytetradecanoyl-[acyl-carrier protein] + NADP+ <=> 3-Oxotetradecanoyl-[acp] + NADPH + H+ (R04566, EC 1.1.1.100). Catalysed by 3-oxoacyl-[acyl-carrier protein] reductase: RSal33209_2071, RSal33209_2097, RSal33209_2098, RSal33209_2130, RSal33209_3061.
Tetradecanoyl-[acp] + Malonyl-[acyl-carrier protein] <=> 3-Oxohexadecanoyl-[acp]. Tetradecanoyl-[acp] + Malonyl-[acyl-carrier protein] <=> 3-Oxohexadecanoyl-[acp] + CO2 + Acyl-carrier protein (R04968, EC 2.3.1.179). Catalysed by 3-oxoacyl-[acyl-carrier-protein] synthase II: RSal33209_1099, RSal33209_3095.
3-Oxohexadecanoyl-[acp] <=> (3R)-3-Hydroxypalmitoyl-[acyl-carrier protein]. (3R)-3-Hydroxypalmitoyl-[acyl-carrier protein] + NADP+ <=> 3-Oxohexadecanoyl-[acp] + NADPH + H+ (R04543, EC 1.1.1.100). Catalysed by 3-oxoacyl-[acyl-carrier protein] reductase: RSal33209_2071, RSal33209_2097, RSal33209_2098, RSal33209_2130, RSal33209_3061.
3-Hydroxypropionyl-CoA <=> Propenoyl-CoA. 3-Hydroxypropionyl-CoA <=> Propenoyl-CoA + H2O (R03045, EC 4.2.1.17). Catalysed by enoyl-CoA hydratase: RSal33209_1848; 3-hydroxyacyl-CoA dehydrogenase / enoyl-CoA hydratase / 3-hydroxybutyryl-CoA epimerase: RSal33209_3440.
Propanoyl-CoA <=> (S)-Methylmalonyl-CoA. ATP + Propanoyl-CoA + HCO3- <=> ADP + Orthophosphate + (S)-Methylmalonyl-CoA (R01859, EC 6.4.1.3). Catalysed by acetyl-CoA/propionyl-CoA/long-chain acyl-CoA carboxylase, biotin carboxylase, biotin carboxyl carrier protein: RSal33209_2957; propionyl-CoA/long-chain acyl-CoA carboxylase carboxyl transferase subunit: RSal33209_2951.
OPC8-CoA <=> trans-2-Enoyl-OPC8-CoA. OPC8-CoA + FAD <=> trans-2-Enoyl-OPC8-CoA + FADH2 (R07888, EC 1.3.3.6). Catalysed by acyl-CoA oxidase: RSal33209_2074.
3-Oxo-OPC8-CoA <=> OPC6-CoA. OPC6-CoA + Acetyl-CoA <=> CoA + 3-Oxo-OPC8-CoA (R07891, EC 2.3.1.16). Catalysed by acetyl-CoA acyltransferase: RSal33209_2384.
OPC6-CoA <=> trans-2-Enoyl-OPC6-CoA. OPC6-CoA + FAD <=> trans-2-Enoyl-OPC6-CoA + FADH2 (R07892, EC 1.3.3.6). Catalysed by acyl-CoA oxidase: RSal33209_2074.
3-Oxo-OPC6-CoA <=> OPC4-CoA. OPC4-CoA + Acetyl-CoA <=> CoA + 3-Oxo-OPC6-CoA (R07895, EC 2.3.1.16). Catalysed by acetyl-CoA acyltransferase: RSal33209_2384.
OPC4-CoA <=> trans-2-Enoyl-OPC4-CoA. OPC4-CoA + FAD <=> trans-2-Enoyl-OPC4-CoA + FADH2 (R07896, EC 1.3.3.6). Catalysed by acyl-CoA oxidase: RSal33209_2074.
3-Oxo-OPC4-CoA <=> (+)-7-Isojasmonic acid CoA. (+)-7-Isojasmonic acid CoA + Acetyl-CoA <=> CoA + 3-Oxo-OPC4-CoA (R07899, EC 2.3.1.16). Catalysed by acetyl-CoA acyltransferase: RSal33209_2384.
Pyruvate <=> Oxaloacetate. ATP + Pyruvate + HCO3- <=> ADP + Orthophosphate + Oxaloacetate (R00344, EC 6.4.1.1). Catalysed by pyruvate carboxylase: RSal33209_2522.
2-Oxoglutarate <=> L-Glutamate. L-Glutamate + NADP+ + H2O <=> 2-Oxoglutarate + Ammonia + NADPH + H+ (R00248, EC 1.4.1.13). Catalysed by glutamate synthase (NADPH) large chain: RSal33209_2329; glutamate synthase (NADPH) small chain: RSal33209_2328.
D-Erythrose 4-phosphate + Glycerone phosphate <=> Sedoheptulose 1,7-bisphosphate. Sedoheptulose 1,7-bisphosphate <=> Glycerone phosphate + D-Erythrose 4-phosphate (R01829, EC 4.1.2.13). Catalysed by fructose-bisphosphate aldolase, class II: RSal33209_3394.
5'-Methylthioadenosine <=> S-Methyl-5-thio-D-ribose 1-phosphate. 5'-Methylthioadenosine + Orthophosphate <=> Adenine + S-Methyl-5-thio-D-ribose 1-phosphate (R01402, EC 2.4.2.28). Catalysed by 5'-methylthioadenosine phosphorylase: RSal33209_0691, RSal33209_0692; purine-nucleoside/S-methyl-5'-thioadenosine phosphorylase / adenosine deaminase: RSal33209_2490.
Dolichyl phosphate D-mannose + [Protein]-L-serine <=> (Man)1 (Ser/Thr)1. Dolichyl phosphate D-mannose + [Protein]-L-serine <=> Dolichyl phosphate + G13027 (R07620, EC 2.4.1.109). Catalysed by dolichyl-phosphate-mannose-protein mannosyltransferase: RSal33209_3002.
5-Aminopentanoate <=> 5-Oxopentanoate. 5-Aminopentanoate + 2-Oxoglutarate <=> 5-Oxopentanoate + L-Glutamate (R02274, EC 2.6.1.48). Catalysed by 4-aminobutyrate aminotransferase / (S)-3-amino-2-methylpropionate transaminase / 5-aminovalerate transaminase: RSal33209_2604.
5-Oxopentanoate <=> Glutarate. 5-Oxopentanoate + NAD+ + H2O <=> Glutarate + NADH + H+ (R02401, EC 1.2.1.20). Catalysed by succinate-semialdehyde dehydrogenase / glutarate-semialdehyde dehydrogenase: RSal33209_3001.
Glutaryl-CoA <=> Crotonoyl-CoA. Glutaryl-CoA + Electron-transferring flavoprotein <=> Crotonoyl-CoA + Reduced electron-transferring flavoprotein + CO2 (R02488, EC 1.3.8.6). Catalysed by glutaryl-CoA dehydrogenase: RSal33209_0084, RSal33209_0176, RSal33209_0525, RSal33209_0902, RSal33209_1844, RSal33209_2129.
L-2-Aminoadipate <=> 2-Oxoadipate. L-2-Aminoadipate + 2-Oxoglutarate <=> 2-Oxoadipate + L-Glutamate (R01939, EC 2.6.1.39). Catalysed by 2-aminoadipate transaminase: RSal33209_0576.
D-Glycerate <=> 2-Phospho-D-glycerate. D-Glycerate + ATP <=> 2-Phospho-D-glycerate + ADP (R08572, EC 2.7.1.165). Catalysed by glycerate 2-kinase: RSal33209_3497.
2-Phosphoglycolate <=> Glycolate. 2-Phosphoglycolate + H2O <=> Glycolate + Orthophosphate (R01334, EC 3.1.3.18). Catalysed by phosphoglycolate phosphatase: RSal33209_2278.
Glycolate + Oxygen <=> Glyoxylate + Hydrogen peroxide (R00475, EC 1.1.3.15). Catalysed by glycolate dehydrogenase FAD-linked subunit: RSal33209_0440.
Glyoxylate + L-Glutamate <=> 2-Oxoglutarate + Glycine. Glycine + 2-Oxoglutarate <=> Glyoxylate + L-Glutamate (R00372, EC 2.6.1.-). Catalysed by 2-aminoadipate transaminase: RSal33209_0576.
Glyoxylate <=> Glycine. L-Alanine + Glyoxylate <=> Pyruvate + Glycine (R00369, EC 2.6.1.-). Catalysed by 2-aminoadipate transaminase: RSal33209_0576.
Malonyl-[acp] methyl ester <=> 3-Ketoglutaryl-[acp] methyl ester. Malonyl-[acp] methyl ester + Malonyl-[acyl-carrier protein] <=> 3-Ketoglutaryl-[acp] methyl ester + CO2 + Acyl-carrier protein (R10115, EC 2.3.1.179). Catalysed by 3-oxoacyl-[acyl-carrier-protein] synthase II: RSal33209_1099, RSal33209_3095.
3-Ketoglutaryl-[acp] methyl ester <=> 3-Hydroxyglutaryl-[acp] methyl ester. 3-Ketoglutaryl-[acp] methyl ester + NADPH + H+ <=> 3-Hydroxyglutaryl-[acp] methyl ester + NADP+ (R10116, EC 1.1.1.100). Catalysed by 3-oxoacyl-[acyl-carrier protein] reductase: RSal33209_2071, RSal33209_2097, RSal33209_2098, RSal33209_2130, RSal33209_3061.
Glutaryl-[acp] methyl ester <=> 3-Ketopimeloyl-[acp] methyl ester. Glutaryl-[acp] methyl ester + Malonyl-[acyl-carrier protein] <=> 3-Ketopimeloyl-[acp] methyl ester + CO2 + Acyl-carrier protein (R10119, EC 2.3.1.179). Catalysed by 3-oxoacyl-[acyl-carrier-protein] synthase II: RSal33209_1099, RSal33209_3095.
3-Ketopimeloyl-[acp] methyl ester <=> 3-Hydroxypimeloyl-[acp] methyl ester. 3-Ketopimeloyl-[acp] methyl ester + NADPH + H+ <=> 3-Hydroxypimeloyl-[acp] methyl ester + NADP+ (R10120, EC 1.1.1.100). Catalysed by 3-oxoacyl-[acyl-carrier protein] reductase: RSal33209_2071, RSal33209_2097, RSal33209_2098, RSal33209_2130, RSal33209_3061.
2-Methoxy-6-all-trans-polyprenyl-1,4-benzoquinol <=> 5-Methoxy-2-methyl-3-(all-trans-polyprenyl)benzene-1,4-diol. S-Adenosyl-L-methionine + 2-Methoxy-6-all-trans-polyprenyl-1,4-benzoquinol <=> S-Adenosyl-L-homocysteine + 5-Methoxy-2-methyl-3-(all-trans-polyprenyl)benzene-1,4-diol (R09737, EC 2.1.1.201). Catalysed by demethylmenaquinone methyltransferase / 2-methoxy-6-polyprenyl-1,4-benzoquinol methylase: ubiE.
UDP-glucose <=> UDP-glucuronate. UDP-glucose + H2O + 2 NAD+ <=> UDP-glucuronate + 2 NADH + 2 H+ (R00286, EC 1.1.1.22). Catalysed by UDPglucose 6-dehydrogenase: RSal33209_2984.
Xylitol <=> D-Xylulose. Xylitol + NAD+ <=> D-Xylulose + NADH + H+ (R01896, EC 1.1.1.14). Catalysed by L-iditol 2-dehydrogenase: RSal33209_3124.
trans-Cinnamate <=> cis-3-(3-Carboxyethenyl)-3,5-cyclohexadiene-1,2-diol. trans-Cinnamate + Oxygen + NADH + H+ <=> cis-3-(3-Carboxyethenyl)-3,5-cyclohexadiene-1,2-diol + NAD+ (R06783, EC 1.14.12.19). Catalysed by 3-phenylpropionate/trans-cinnamate dioxygenase ferredoxin component: RSal33209_2237.
L-Tryptophan <=> L-Formylkynurenine. L-Tryptophan + Oxygen <=> L-Formylkynurenine (R00678, EC 1.13.11.11). Catalysed by tryptophan 2,3-dioxygenase: RSal33209_2215.
3-Hydroxy-L-kynurenine <=> 3-Hydroxyanthranilate. 3-Hydroxy-L-kynurenine + H2O <=> 3-Hydroxyanthranilate + L-Alanine (R02668, EC 3.7.1.3). Catalysed by kynureninase: RSal33209_2068.
Oxaloacetate <=> L-Aspartate. L-Aspartate + 2-Oxoglutarate <=> Oxaloacetate + L-Glutamate (R00355, EC 2.6.1.1). Catalysed by aspartate aminotransferase: RSal33209_0658.
Pyruvate <=> L-Alanine. L-Alanine + 2-Oxoglutarate <=> Pyruvate + L-Glutamate (R00258, EC 2.6.1.2). Catalysed by alanine-synthesizing transaminase: RSal33209_1148.
(6Z,9Z,12Z,15Z,18Z,21Z)-Tetracosahexaenoyl-CoA => (2E,6Z,9Z,12Z,15Z,18Z,21Z)-Tetracosaheptaenoyl-CoA. (6Z,9Z,12Z,15Z,18Z,21Z)-Tetracosahexaenoyl-CoA + Oxygen <=> (2E,6Z,9Z,12Z,15Z,18Z,21Z)-Tetracosaheptaenoyl-CoA + Hydrogen peroxide (R07934, EC 1.3.3.6). Catalysed by acyl-CoA oxidase: RSal33209_2074.
(6Z,9Z,12Z,15Z,18Z)-Tetracosapentaenoyl-CoA => (2E,6Z,9Z,12Z,15Z,18Z)-Tetracosahexaenoyl-CoA. (6Z,9Z,12Z,15Z,18Z)-Tetracosapentaenoyl-CoA + Oxygen <=> (2E,6Z,9Z,12Z,15Z,18Z)-Tetracosahexaenoyl-CoA + Hydrogen peroxide (R07950, EC 1.3.3.6). Catalysed by acyl-CoA oxidase: RSal33209_2074.
Anthraniloyl-CoA <=> 2-Methylquinolin-4-ol. Anthraniloyl-CoA + 2 Malonyl-CoA <=> 2-Methylquinolin-4-ol + 3 CO2 + 3 CoA (R12049, EC 2.3.1.-). Catalysed by acyl carrier protein: RSal33209_1100, RSal33209_2541.
Indoleglycerol phosphate <=> Indole. Indoleglycerol phosphate <=> Indole + D-Glyceraldehyde 3-phosphate (R02340, EC 4.2.1.20). Catalysed by tryptophan synthase alpha chain: RSal33209_2332; tryptophan synthase beta chain: RSal33209_2333.
Acetate <=> Acetyl phosphate. ATP + Acetate <=> ADP + Acetyl phosphate (R00315, EC 2.7.2.1). Catalysed by acetate kinase: RSal33209_2670.
Acetate <=> Acetyl-CoA. ATP + Acetate + CoA <=> AMP + Diphosphate + Acetyl-CoA (R00235, EC 6.2.1.1). Catalysed by acetyl-CoA synthetase: RSal33209_1846, RSal33209_2768.
D-Glucose 1-phosphate <=> UDP-glucose. UTP + D-Glucose 1-phosphate <=> Diphosphate + UDP-glucose (R00289, EC 2.7.7.9). Catalysed by UTP--glucose-1-phosphate uridylyltransferase: RSal33209_1750.
5,10-Methylenetetrahydrofolate <=> 5-Methyltetrahydrofolate. 5-Methyltetrahydrofolate + NAD+ <=> 5,10-Methylenetetrahydrofolate + NADH + H+ (R07168, EC 1.5.1.54). Catalysed by methylenetetrahydrofolate reductase (NADH): RSal33209_3453.
2-Oxo-3-hydroxy-4-phosphobutanoate <=> O-Phospho-4-hydroxy-L-threonine. O-Phospho-4-hydroxy-L-threonine + 2-Oxoglutarate <=> 2-Oxo-3-hydroxy-4-phosphobutanoate + L-Glutamate (R05085, EC 2.6.1.52). Catalysed by phosphoserine aminotransferase: RSal33209_0496.
Pyridoxine phosphate <=> Pyridoxal phosphate. Pyridoxine phosphate + Oxygen <=> Hydrogen peroxide + Pyridoxal phosphate (R00278, EC 1.4.3.5). Catalysed by pyridoxamine 5'-phosphate oxidase: RSal33209_0785.
2-[(L-Alanin-3-ylcarbamoyl)methyl]-2-hydroxybutanedioate <=> 2-[(2-Aminoethylcarbamoyl)methyl]-2-hydroxybutanedioate. 2-[(L-Alanin-3-ylcarbamoyl)methyl]-2-hydroxybutanedioate <=> 2-[(2-Aminoethylcarbamoyl)methyl]-2-hydroxybutanedioate + CO2 (R12309, EC 4.1.1.117). Catalysed by 2-[(L-alanin-3-ylcarbamoyl)methyl]-2-hydroxybutanedioate decarboxylase: RSal33209_1689.
Thiamin monophosphate <=> Thiamine. Thiamin monophosphate + H2O <=> Thiamine + Orthophosphate (R02135, EC 3.1.3.100). Catalysed by ribosome biogenesis GTPase / thiamine phosphate phosphatase: RSal33209_1381.
2-trans,6-trans-Farnesal <=> Farnesoic acid. 2-trans,6-trans-Farnesal + NAD+ + H2O <=> Farnesoic acid + NADH + H+ (R08146, EC 1.2.1.3). Catalysed by aldehyde dehydrogenase (NAD+): RSal33209_3450.
3-Ureidopropionate <=> beta-Alanine. 3-Ureidopropionate + H2O <=> beta-Alanine + CO2 + Ammonia (R00905, EC 3.5.1.6). Catalysed by beta-ureidopropionase / N-carbamoyl-L-amino-acid hydrolase: RSal33209_1323.
(R)-3-Ureidoisobutyrate <=> (R)-3-Amino-2-methylpropanoate. (R)-3-Ureidoisobutyrate + H2O <=> (R)-3-Amino-2-methylpropanoate + CO2 + Ammonia (R04666, EC 3.5.1.6). Catalysed by beta-ureidopropionase / N-carbamoyl-L-amino-acid hydrolase: RSal33209_1323.
Carbamoyl phosphate <=> N-Carbamoyl-L-aspartate. Carbamoyl phosphate + L-Aspartate <=> Orthophosphate + N-Carbamoyl-L-aspartate (R01397, EC 2.1.3.2). Catalysed by aspartate carbamoyltransferase catalytic subunit: RSal33209_1967.
N-Carbamoyl-L-aspartate <=> (S)-Dihydroorotate. (S)-Dihydroorotate + H2O <=> N-Carbamoyl-L-aspartate (R01993, EC 3.5.2.3). Catalysed by dihydroorotase: RSal33209_1966.
(S)-Dihydroorotate <=> Orotate. (S)-Dihydroorotate + Quinone <=> Orotate + Hydroquinone (R01868, EC 1.3.5.2). Catalysed by dihydroorotate dehydrogenase: RSal33209_1588.
Orotate + 5-Phospho-alpha-D-ribose 1-diphosphate <=> Orotidine 5'-phosphate. Orotidine 5'-phosphate + Diphosphate <=> Orotate + 5-Phospho-alpha-D-ribose 1-diphosphate (R01870, EC 2.4.2.10). Catalysed by orotate phosphoribosyltransferase: RSal33209_3406.
Maleic acid <=> Fumarate (R01087, EC 5.2.1.1). Catalysed by maleate isomerase: igiC (RSal33209_1838).
L-Threonine <=> 2-Oxobutanoate. L-Threonine <=> 2-Oxobutanoate + Ammonia (R00996, EC 4.3.1.19). Catalysed by threonine dehydratase: RSal33209_3052.
(Gal)1 (GlcNAc)2 (S)1 <=> (Gal)1 (GlcNAc)1 (S)1. G13074 + H2O <=> G01391 + N-Acetyl-D-glucosamine (R07809, EC 3.2.1.52). Catalysed by hexosaminidase: RSal33209_3403.
(Gal)1 (GlcNAc)2 (S)2 <=> (Gal)1 (GlcNAc)1 (S)1. G13073 + H2O <=> G01391 + N-Acetyl-D-glucosamine 6-sulfate (R07810, EC 3.2.1.52). Catalysed by hexosaminidase: RSal33209_3403.
Very-long-chain acyl-CoA <=> Very-long-chain alpha-carboxyacyl-CoA. ATP + Very-long-chain acyl-CoA + HCO3- <=> ADP + Orthophosphate + Very-long-chain alpha-carboxyacyl-CoA (R13256, EC 6.4.1.-). Catalysed by acetyl-CoA/propionyl-CoA/long-chain acyl-CoA carboxylase, biotin carboxylase, biotin carboxyl carrier protein: RSal33209_2957; propionyl-CoA/long-chain acyl-CoA carboxylase carboxyl transferase subunit: RSal33209_2951.
(2R)-O-Phospho-3-sulfolactate <=> (2R)-3-Sulfolactate. (2R)-O-Phospho-3-sulfolactate + H2O <=> (2R)-3-Sulfolactate + Orthophosphate (R05789, EC 3.1.3.71). Catalysed by 2-phosphosulfolactate phosphatase: RSal33209_1572.
L-Arginine <=> L-Ornithine + Urea. L-Arginine + H2O <=> L-Ornithine + Urea (R00551, EC 3.5.3.1). Catalysed by arginase: RSal33209_3378.
Propanoyl-CoA <=> Propenoyl-CoA. Propanoyl-CoA + Oxygen <=> Propenoyl-CoA + Hydrogen peroxide (R12356, EC 1.3.3.6). Catalysed by acyl-CoA oxidase: RSal33209_2074.
3-Oxopropanoate <=> Acetyl-CoA. 3-Oxopropanoate + CoA + NAD+ <=> Acetyl-CoA + CO2 + NADH + H+ (R00705, EC 1.2.1.18, 1.2.1.27). Catalysed by malonate-semialdehyde dehydrogenase (acetylating) / methylmalonate-semialdehyde dehydrogenase: RSal33209_1803, RSal33209_1851.
3-Oxopropanoate <=> Acetyl-CoA. 3-Oxopropanoate + CoA + NADP+ <=> Acetyl-CoA + CO2 + NADPH + H+ (R00706, EC 1.2.1.18). Catalysed by malonate-semialdehyde dehydrogenase (acetylating) / methylmalonate-semialdehyde dehydrogenase: RSal33209_1803, RSal33209_1851.
O-Phospho-L-homoserine <=> L-Threonine. O-Phospho-L-homoserine + H2O <=> L-Threonine + Orthophosphate (R01466, EC 4.2.3.1). Catalysed by threonine synthase: RSal33209_1430.
L-Serine <=> Pyruvate. L-Serine <=> Pyruvate + Ammonia (R00220, EC 4.3.1.17, 4.3.1.19). Catalysed by L-serine dehydratase: RSal33209_1725; threonine dehydratase: RSal33209_3052.
3-Aminopropanal <=> beta-Alanine. 3-Aminopropanal + NAD+ + H2O <=> beta-Alanine + NADH + H+ (R00904, EC 1.2.1.3). Catalysed by aldehyde dehydrogenase (NAD+): RSal33209_3450.
8-Amino-7-(carboxyamino)nonanoate <=> Dethiobiotin. 8-Amino-7-(carboxyamino)nonanoate + ATP <=> Dethiobiotin + ADP + Orthophosphate (R12934, EC 6.3.3.3). Catalysed by dethiobiotin synthetase: RSal33209_0562.
L-Glutamate + L-Cysteine <=> gamma-L-Glutamyl-L-cysteine. ATP + L-Glutamate + L-Cysteine <=> ADP + Orthophosphate + gamma-L-Glutamyl-L-cysteine (R00894, EC 6.3.2.2). Catalysed by glutamate---cysteine ligase / carboxylate-amine ligase: RSal33209_1694.
Glycolipid 4 <=> Glycolipid 5. UDP-alpha-D-galactofuranose + Glycolipid 4 <=> UDP + Glycolipid 5 (R12080, EC 2.4.1.288). Catalysed by galactofuranosylgalactofuranosylrhamnosyl-N-acetylglucosaminyl-diphospho-decaprenol beta-1,5/1,6-galactofuranosyltransferase: glfT (RSal33209_1617).
GDP-mannose <=> GDP-4-dehydro-6-deoxy-D-mannose. GDP-mannose <=> GDP-4-dehydro-6-deoxy-D-mannose + H2O (R00888, EC 4.2.1.47). Catalysed by GDPmannose 4,6-dehydratase: RSal33209_1340, RSal33209_1341.
1D-myo-Inositol 3-phosphate <=> myo-Inositol. 1D-myo-Inositol 3-phosphate + H2O <=> myo-Inositol + Orthophosphate (R01187, EC 3.1.3.25). Catalysed by myo-inositol-1(or 4)-monophosphatase: RSal33209_0348, RSal33209_2941.
N4-Acetylaminobutanal <=> 4-Acetamidobutanoate. N4-Acetylaminobutanal + NAD+ + H2O <=> 4-Acetamidobutanoate + NADH + H+ (R05050, EC 1.2.1.3). Catalysed by aldehyde dehydrogenase (NAD+): RSal33209_3450.
1-Acyl-sn-glycerol 3-phosphate <=> Phosphatidate. Phosphatidate + CoA <=> 1-Acyl-sn-glycerol 3-phosphate + Acyl-CoA (R02241, EC 2.3.1.51). Catalysed by 1-acyl-sn-glycerol-3-phosphate acyltransferase: RSal33209_1787, RSal33209_2277, RSal33209_2515, RSal33209_2589.
cis-4-Hydroxy-D-proline <=> 1-Pyrroline-4-hydroxy-2-carboxylate. cis-4-Hydroxy-D-proline + Acceptor <=> 1-Pyrroline-4-hydroxy-2-carboxylate + Reduced acceptor (R11428, EC 1.5.99.-). Catalysed by D-hydroxyproline dehydrogenase subunit alpha: RSal33209_1816.
1-Pyrroline-4-hydroxy-2-carboxylate <=> 2,5-Dioxopentanoate. 1-Pyrroline-4-hydroxy-2-carboxylate + H2O <=> 2,5-Dioxopentanoate + Ammonia (R02280, EC 3.5.4.22). Catalysed by 1-pyrroline-4-hydroxy-2-carboxylate deaminase: RSal33209_1819.
2,5-Dioxopentanoate <=> 2-Oxoglutarate. 2,5-Dioxopentanoate + NADP+ + H2O <=> 2-Oxoglutarate + NADPH + H+ (R00264, EC 1.2.1.3). Catalysed by aldehyde dehydrogenase (NAD+): RSal33209_3450.
(S)-1-Pyrroline-5-carboxylate <=> L-Proline. L-Proline + NAD+ <=> (S)-1-Pyrroline-5-carboxylate + NADH + H+ (R01248, EC 1.5.1.2). Catalysed by pyrroline-5-carboxylate reductase: RSal33209_2727.
Phosphatidate <=> CDP-diacylglycerol. CTP + Phosphatidate <=> Diphosphate + CDP-diacylglycerol (R01799, EC 2.7.7.41). Catalysed by phosphatidate cytidylyltransferase: RSal33209_0533.
Dihydrolipoylprotein <=> Enzyme N6-(dihydrolipoyl)lysine. Dihydrolipoylprotein + Lipoyl-carrier protein E2 <=> Glycine cleavage system H + Enzyme N6-(dihydrolipoyl)lysine (R12432, EC 2.3.1.204). Catalysed by lipoyl-[GcvH]:protein N-lipoyltransferase: RSal33209_3489.
L-Arogenate <=> L-Phenylalanine. L-Arogenate <=> L-Phenylalanine + H2O + CO2 (R00691, EC 4.2.1.51). Catalysed by prephenate dehydratase: RSal33209_3228.
Betaine aldehyde <=> Betaine. Betaine aldehyde + NAD+ + H2O <=> Betaine + NADH + 2 H+ (R02565, EC 1.2.1.8). Catalysed by betaine-aldehyde dehydrogenase: RSal33209_2605.
Betaine aldehyde <=> Betaine. Betaine aldehyde + NADP+ + H2O <=> Betaine + NADPH + 2 H+ (R02566, EC 1.2.1.8). Catalysed by betaine-aldehyde dehydrogenase: RSal33209_2605.
Starch <=> D-Glucose 1-phosphate. Starch + Orthophosphate <=> Amylose + D-Glucose 1-phosphate (R02111, EC 2.4.1.1). Catalysed by glycogen phosphorylase: RSal33209_0420; glycogen debranching enzyme: RSal33209_0413.
UDP-alpha-D-galactose <=> UDP-alpha-D-galactofuranose (R00505, EC 5.4.99.9). Catalysed by UDP-galactopyranose mutase: RSal33209_1618.
Hexadecanoic acid <=> Palmitoyl-CoA. ATP + Hexadecanoic acid + CoA <=> AMP + Palmitoyl-CoA + Diphosphate (R01280, EC 6.2.1.3). Catalysed by long-chain-fatty-acid---CoA ligase: RSal33209_0755, RSal33209_2519, RSal33209_3006, RSal33209_3233.
D-Ribose 5-phosphate <=> 5-Phospho-alpha-D-ribose 1-diphosphate. ATP + D-Ribose 5-phosphate <=> AMP + 5-Phospho-alpha-D-ribose 1-diphosphate (R01049, EC 2.7.6.1). Catalysed by ribose-phosphate pyrophosphokinase: RSal33209_2987.
D-Ribose 5-phosphate + D-Glyceraldehyde 3-phosphate + L-Glutamine <=> Pyridoxal phosphate. D-Ribose 5-phosphate + D-Glyceraldehyde 3-phosphate + L-Glutamine <=> Pyridoxal phosphate + L-Glutamate + 3 H2O + Orthophosphate (R10089, EC 4.3.3.6). Catalysed by pyridoxal 5'-phosphate synthase pdxS subunit: RSal33209_2009; pyridoxal 5'-phosphate synthase pdxT subunit: RSal33209_2003.
2-Oxoadipate <=> Glutaryl-CoA. 2-Oxoadipate + CoA + NAD+ <=> Glutaryl-CoA + CO2 + NADH + H+ (R01933, EC 1.2.1.-). Catalysed by dihydrolipoyl dehydrogenase: RSal33209_2431.
Malonyl-[acyl-carrier protein] + Hexadecanoyl-[acp] <=> 3-Oxostearoyl-[acp]. Hexadecanoyl-[acp] + Malonyl-[acyl-carrier protein] <=> 3-Oxostearoyl-[acp] + Acyl-carrier protein + CO2 (R07762, EC 2.3.1.179). Catalysed by 3-oxoacyl-[acyl-carrier-protein] synthase II: RSal33209_1099, RSal33209_3095.
3-Oxostearoyl-[acp] <=> (3R)-3-Hydroxyoctadecanoyl-[acyl-carrier protein]. 3-Oxostearoyl-[acp] + NADPH + H+ <=> (3R)-3-Hydroxyoctadecanoyl-[acyl-carrier protein] + NADP+ (R07763, EC 1.1.1.100). Catalysed by 3-oxoacyl-[acyl-carrier protein] reductase: RSal33209_2071, RSal33209_2097, RSal33209_2098, RSal33209_2130, RSal33209_3061.
Octanoic acid <=> [Lipoyl-carrier protein E2]-N6-octanoyl-L-lysine. ATP + Octanoic acid + Lipoyl-carrier protein E2 <=> [Lipoyl-carrier protein E2]-N6-octanoyl-L-lysine + AMP + Diphosphate (R12429, EC 6.3.1.20). Catalysed by lipoate---protein ligase: RSal33209_2090.
CoA <=> Acyl-carrier protein. CoA + Apo-[acyl-carrier protein] <=> Adenosine 3',5'-bisphosphate + Acyl-carrier protein (R01625, EC 2.7.8.7). Catalysed by holo-[acyl-carrier protein] synthase: RSal33209_1728.
Acetoacetyl-CoA <=> Acetoacetate. Succinyl-CoA + Acetoacetate <=> Succinate + Acetoacetyl-CoA (R00410, EC 2.8.3.5). Catalysed by 3-oxoacid CoA-transferase subunit A: RSal33209_0553; 3-oxoacid CoA-transferase subunit B: RSal33209_0554.
Acetoacetyl-CoA <=> (S)-3-Hydroxybutanoyl-CoA. (S)-3-Hydroxybutanoyl-CoA + NADP+ <=> Acetoacetyl-CoA + NADPH + H+ (R01976, EC 1.1.1.157). Catalysed by 3-hydroxybutyryl-CoA dehydrogenase: RSal33209_2688.
(S)-3-Hydroxybutanoyl-CoA <=> (R)-3-Hydroxybutanoyl-CoA (R03276, EC 5.1.2.3). Catalysed by 3-hydroxyacyl-CoA dehydrogenase / enoyl-CoA hydratase / 3-hydroxybutyryl-CoA epimerase: RSal33209_3440.
3-Oxopropanoate <=> beta-Alanine. beta-Alanine + 2-Oxoglutarate <=> 3-Oxopropanoate + L-Glutamate (R00908, EC 2.6.1.19, 2.6.1.55). Catalysed by 4-aminobutyrate aminotransferase / (S)-3-amino-2-methylpropionate transaminase / 5-aminovalerate transaminase: RSal33209_2604; taurine---2-oxoglutarate transaminase: RSal33209_1802.
Propanoyl-CoA <=> 2-Methylacetoacetyl-CoA. Propanoyl-CoA + Acetyl-CoA <=> CoA + 2-Methylacetoacetyl-CoA (R00927, EC 2.3.1.16). Catalysed by acetyl-CoA acyltransferase: RSal33209_2384.
Propanoyl-CoA <=> Enzyme N6-(S-propyldihydrolipoyl)lysine. Propanoyl-CoA + Enzyme N6-(dihydrolipoyl)lysine <=> CoA + Enzyme N6-(S-propyldihydrolipoyl)lysine (R10998, EC 2.3.1.168). Catalysed by 2-oxoisovalerate dehydrogenase E2 component (dihydrolipoyl transacylase): RSal33209_0548, RSal33209_0570, RSal33209_2651.
2,5-Dichloro-4-oxohex-2-enedioate <=> 2,5-Dichloro-carboxymethylenebut-2-en-4-olide. 2,5-Dichloro-carboxymethylenebut-2-en-4-olide + H2O <=> 2,5-Dichloro-4-oxohex-2-enedioate (R06835, EC 3.1.1.45). Catalysed by carboxymethylenebutenolidase: RSal33209_2357, RSal33209_2854.
L-Glutamate <=> L-Glutamine. L-Glutamine + H2O <=> L-Glutamate + Ammonia (R00256, EC 3.5.1.2, 6.3.5.5). Catalysed by carbamoyl-phosphate synthase large subunit: RSal33209_1963; carbamoyl-phosphate synthase small subunit: RSal33209_1964; phosphoribosylformylglycinamidine synthase subunit PurQ / glutaminase: RSal33209_3375.
L-Glutamate <=> D-Glutamate (R00260, EC 5.1.1.3). Catalysed by glutamate racemase: RSal33209_0018, RSal33209_1471.
2-Oxoglutarate <=> L-Glutamate. 2 L-Glutamate + NADP+ <=> L-Glutamine + 2-Oxoglutarate + NADPH + H+ (R00114, EC 1.4.1.13). Catalysed by glutamate synthase (NADPH) large chain: RSal33209_2329; glutamate synthase (NADPH) small chain: RSal33209_2328.
L-Glutamate <=> (S)-1-Pyrroline-5-carboxylate. (S)-1-Pyrroline-5-carboxylate + NAD+ + 2 H2O <=> L-Glutamate + NADH + H+ (R00707, EC 1.2.1.88). Catalysed by RHH-type transcriptional regulator, proline utilization regulon repressor / proline dehydrogenase / delta 1-pyrroline-5-carboxylate dehydrogenase: RSal33209_1941.
2-Oxoglutarate <=> L-Glutamate. L-Glutamate + NAD+ + H2O <=> 2-Oxoglutarate + Ammonia + NADH + H+ (R00243, EC 1.4.1.2). Catalysed by glutamate dehydrogenase: RSal33209_1623.
(4R)-4-Hydroxy-2-oxoglutarate <=> L-erythro-4-Hydroxyglutamate. L-erythro-4-Hydroxyglutamate + 2-Oxoglutarate <=> (4R)-4-Hydroxy-2-oxoglutarate + L-Glutamate (R05052, EC 2.6.1.1). Catalysed by aspartate aminotransferase: RSal33209_0658.
L-erythro-4-Hydroxyglutamate <=> L-1-Pyrroline-3-hydroxy-5-carboxylate. L-1-Pyrroline-3-hydroxy-5-carboxylate + NAD+ + 2 H2O <=> L-erythro-4-Hydroxyglutamate + NADH + H+ (R04444, EC 1.2.1.88). Catalysed by RHH-type transcriptional regulator, proline utilization regulon repressor / proline dehydrogenase / delta 1-pyrroline-5-carboxylate dehydrogenase: RSal33209_1941.
L-erythro-4-Hydroxyglutamate <=> L-1-Pyrroline-3-hydroxy-5-carboxylate. L-1-Pyrroline-3-hydroxy-5-carboxylate + NADP+ + 2 H2O <=> L-erythro-4-Hydroxyglutamate + NADPH + H+ (R04445, EC 1.2.1.88). Catalysed by RHH-type transcriptional regulator, proline utilization regulon repressor / proline dehydrogenase / delta 1-pyrroline-5-carboxylate dehydrogenase: RSal33209_1941.
L-erythro-4-Hydroxyglutamate <=> L-4-Hydroxyglutamate semialdehyde. L-erythro-4-Hydroxyglutamate + NADH + H+ <=> L-4-Hydroxyglutamate semialdehyde + NAD+ + H2O (R05051, EC 1.2.1.88). Catalysed by RHH-type transcriptional regulator, proline utilization regulon repressor / proline dehydrogenase / delta 1-pyrroline-5-carboxylate dehydrogenase: RSal33209_1941.
Glyoxylate <=> Glycolate. Glycolate + Acceptor <=> Glyoxylate + Reduced acceptor (R00476, EC 1.1.99.14). Catalysed by glycolate dehydrogenase FAD-linked subunit: RSal33209_0440.
Pyridoxine <=> Pyridoxine phosphate. ATP + Pyridoxine <=> ADP + Pyridoxine phosphate (R01909, EC 2.7.1.35). Catalysed by pyridoxine kinase: RSal33209_1173.
Glycine <=> L-2-Amino-3-oxobutanoic acid. Acetyl-CoA + Glycine <=> CoA + L-2-Amino-3-oxobutanoic acid (R00371, EC 2.3.1.29). Catalysed by glycine C-acetyltransferase: RSal33209_1302.
Glycine <=> L-Threonine. L-Threonine <=> Glycine + Acetaldehyde (R00751, EC 4.1.2.48). Catalysed by threonine aldolase: RSal33209_2381.
L-Threonine <=> L-2-Amino-3-oxobutanoic acid. L-Threonine + NAD+ <=> L-2-Amino-3-oxobutanoic acid + NADH + H+ (R01465, EC 1.1.1.103). Catalysed by threonine 3-dehydrogenase: RSal33209_1301.
Pyruvate <=> (S)-Lactate. (S)-Lactate + 2 Ferricytochrome c <=> Pyruvate + 2 Ferrocytochrome c + 2 H+ (R00196, EC 1.1.2.3). Catalysed by L-lactate dehydrogenase (cytochrome): RSal33209_2722.
Acetate <=> Acetyl adenylate. ATP + Acetate <=> Diphosphate + Acetyl adenylate (R00316, EC 6.2.1.1). Catalysed by acetyl-CoA synthetase: RSal33209_1846, RSal33209_2768.
Acetyl adenylate <=> Acetyl-CoA. Acetyl adenylate + CoA <=> AMP + Acetyl-CoA (R00236, EC 6.2.1.1). Catalysed by acetyl-CoA synthetase: RSal33209_1846, RSal33209_2768.
Acetaldehyde <=> Acetate. Acetaldehyde + NAD+ + H2O <=> Acetate + NADH + H+ (R00710, EC 1.2.1.3). Catalysed by aldehyde dehydrogenase (NAD+): RSal33209_3450.
Pyruvate <=> Acetyl-CoA. Pyruvate + CoA + NAD+ <=> Acetyl-CoA + CO2 + NADH + H+ (R00209, EC 1.2.1.104). Catalysed by pyruvate dehydrogenase E1 component: RSal33209_1106; dihydrolipoyl dehydrogenase: RSal33209_2431.
Pyruvate <=> L-Cysteine. L-Cysteine + H2O <=> Hydrogen sulfide + Pyruvate + Ammonia (R00782, EC 4.4.1.13). Catalysed by cysteine-S-conjugate beta-lyase: RSal33209_2848.
L-Cystine <=> Thiocysteine. L-Cystine + H2O <=> Pyruvate + Ammonia + Thiocysteine (R02408, EC 4.4.1.13). Catalysed by cysteine-S-conjugate beta-lyase: RSal33209_2848.
L-Cysteate <=> 3-Sulfopyruvate. L-Cysteate + 2-Oxoglutarate <=> 3-Sulfopyruvate + L-Glutamate (R02433, EC 2.6.1.1). Catalysed by aspartate aminotransferase: RSal33209_0658.
D-Alanine <=> D-Alanyl-D-alanine. ATP + 2 D-Alanine <=> ADP + Orthophosphate + D-Alanyl-D-alanine (R01150, EC 6.3.2.4). Catalysed by D-alanine-D-alanine ligase: RSal33209_0873.
